# Cardiolipin Biosynthesis CL(13:0/15:0/i-15:0/i-16:0) (SMP0226090)

Organism: Homo sapiens
Category: Metabolite Pathway / Metabolic

## Summary
Cardiolipin (CL) is an important component of the inner mitochondrial membrane where it constitutes about 20% of the total lipid composition. It is essential for the optimal function of numerous enzymes that are involved in mitochondrial energy metabolism (Wikipedia). Cardiolipin biosynthesis occurs mainly in the mitochondria, but there also exists an alternative synthesis route for CDP-diacylglycerol that takes place in the endoplasmic reticulum. This second route may supplement this pathway. All membrane-localized enzymes are coloured dark green in the image. First, dihydroxyacetone phosphate (or glycerone phosphate) from glycolysis is used by the cytosolic enzyme glycerol-3-phosphate dehydrogenase [NAD(+)] to synthesize sn-glycerol 3-phosphate. Second, the mitochondrial outer membrane enzyme glycerol-3-phosphate acyltransferase esterifies an acyl-group to the sn-1 position of sn-glycerol 3-phosphate to form 1-acyl-sn-glycerol 3-phosphate (lysophosphatidic acid or LPA). Third, the enzyme 1-acyl-sn-glycerol-3-phosphate acyltransferase converts LPA into phosphatidic acid (PA or 1,2-diacyl-sn-glycerol 3-phosphate) by esterifying an acyl-group to the sn-2 position of the glycerol backbone. PA is then transferred to the inner mitochondrial membrane to continue cardiolipin synthesis. Fourth, magnesium-dependent phosphatidate cytidylyltransferase catalyzes the conversion of PA into CDP-diacylglycerol. Fifth, CDP-diacylglycerol--glycerol-3-phosphate 3-phosphatidyltransferase synthesizes phosphatidylglycerophosphate (PGP). Sixth, phosphatidylglycerophosphatase and protein-tyrosine phosphatase dephosphorylates PGP to form phosphatidylglycerol (PG). Last, cardiolipin synthase catalyzes the synthesis of cardiolipin by transferring a phosphatidyl group from a second CDP-diacylglycerol to PG. It requires a divalent metal cation cofactor.

## Proteins
Glycerol-3-phosphate dehydrogenase [NAD(+)], cytoplasmic (GPD1, P21695); 1-Acyl-sn-glycerol-3-phosphate acyltransferase epsilon (AGPAT5, Q9NUQ2); Phosphatidate cytidylyltransferase 2 (CDS2, O95674); CDP-diacylglycerol--glycerol-3-phosphate 3-phosphatidyltransferase, mitochondrial (PGS1, Q32NB8); Phosphatidylglycerophosphatase and protein-tyrosine phosphatase 1 (PTPMT1, Q8WUK0); Cardiolipin synthase (CRLS1, Q9UJA2); Glycerol-3-phosphate acyltransferase

## Genes in the diagram
GPAM

## Metabolites
CDP-DG(i-15:0/i-16:0); Coenzyme A; Cytidine monophosphate; Cytidine triphosphate; Dihydroxyacetone phosphate; Glycerol 3-phosphate; Hydrogen Ion; NAD; NADH; Pentadecanoyl-CoA; PG(16:0/16:0); Phosphate; Pyrophosphate; Tridecanoyl-CoA; Water

## Reactions among these elements
1. Dihydroxyacetone phosphate + NADH => Glycerol 3-phosphate + NAD; catalysed by Glycerol-3-phosphate dehydrogenase [NAD(+)], cytoplasmic (GPD1)

## References
PMID 16678169, PMID 21173190, PMID 22409430, PMID 18238778, PMID 16460752, PMID 24549054, PMID 7772607, PMID 14702039, PMID 17974005